EMBL GEMs Massilibacterium senegalense mt8: genome-scale metabolic model of Massilibacterium senegalense mt8
Built automatically with CarveMe from the RefSeq genome (Machado et al. 2018, PMID 30192979).

The model has 1200 reactions, 896 metabolites and 592 genes. Metabolites by compartment: cytosol 620, periplasm 140, extracellular space 136.
The model file names no subsystems; reactions are grouped by the subsystem or pathway that their identifiers have in BiGG, VMH, KEGG or MetaCyc, so a group may be only a fragment of its pathway.

Subsystems (reactions, genes):
- Exchange and demand reactions: 138, 0
- Nucleotide Salvage Pathway: 89, 46
- Cofactor and Prosthetic Group Biosynthesis: 81, 81
- Transport, Inner Membrane: 78, 20
- Cell Envelope Biosynthesis: 73, 31
- Transport, Outer Membrane Porin: 71, 1
- Glycerophospholipid metabolism: 62, 10
- Transport: 54, 65
- Membrane Lipid Metabolism: 46, 20
- Alternate Carbon Metabolism: 46, 33
- Transport, extracellular: 30, 23
- Inorganic Ion Transport and Metabolism: 26, 7
- Arginine and proline metabolism: 22, 22
- Tyrosine, Tryptophan, and Phenylalanine Metabolism: 19, 23
- Methionine Metabolism: 18, 12
- Valine, leucine, and isoleucine metabolism: 17, 12
- Purine and Pyrimidine Biosynthesis: 17, 20
- Glycolysis / Gluconeogenesis: 17, 17
- Reactions with no subsystem: 16, 12
- Amino acids and related molecules: 15, 11
- Cysteine Metabolism: 14, 19
- Murein Recycling: 13, 6
- Threonine and Lysine Metabolism: 13, 14
- Oxidative Phosphorylation: 11, 11
- Transport, Outer Membrane: 10, 1
- Citric Acid Cycle: 8, 11
- Murein Biosynthesis: 8, 4
- Pyruvate metabolism: 7, 8
- Alanine and Aspartate Metabolism: 7, 9
- Folate Metabolism: 7, 7
- Anaplerotic Reactions: 7, 7
- Nucleotides and nucleic acids: 7, 5
- Aromatic Compounds Degradation, B Ketoadipate pathway: 6, 1
- Lipids: 6, 6
- Carbohydrates and related molecules: 6, 5
- Histidine metabolism: 6, 6
- NAD Metabolism: 6, 4
- 4 hydroxyphenylacetate catabolism: 5, 1
- Coenzymes and prosthetic groups: 5, 6
- Glycine and Serine Metabolism: 5, 6
- Pentose phosphate pathway: 5, 4
- Nucleotide Metabolism: 4, 4
- Aromatic Compound degradation: 4, 1
- Valine, leucine and isoleucine degradation: 4, 5
- Vitamins and Cofactor Biosynthesis: 4, 2
- Fatty Acid Degradation: 3, 7
- Sulfur metabolism: 3, 2
- Butanoate metabolism: 3, 2
- Membrane bioenergetics: 3, 5
- Pyrimidine metabolism: 3, 3
- Fatty acid activation: 3, 3
- Phosphate and sulfur: 3, 1
- Glutamate metabolism: 3, 3
- Methylglyoxal Metabolism: 3, 5
- Nitrogen metabolism: 3, 1
- Propanoate metabolism: 2, 4
- Nucleotides: 2, 2
- Glycerolipid metabolism: 2, 3
- Glycine, serine and threonine metabolism: 2, 4
- Other Amino Acid Metabolism: 2, 1
- Folate biosynthesis: 2, 2
- Riboflavin metabolism: 2, 3
- Glyoxylate and dicarboxylate metabolism: 2, 2
- Tyrosine metabolism: 2, 1
- Energy Metabolism: 2, 3
- Channel-type facilitator: 2, 7
- Biomass and maintenance functions: 2, 3
- TCA cycle: 2, 4
- Amino Acid Metabolism: 2, 1
- Respiration: 2, 2
- Benzoate degradation: 1, 2
- Aminosugars metabolism: 1, 0
- Vitamins & Cofactor Biosynthesis: 1, 1
- Alternate Carbon, Butanediol Metabolism: 1, 3
- Purine metabolism (De novo): 1, 2
- Redox Metabolism: 1, 1
- ATP-driven transport: 1, 3
- Alternate Carbon and Nitrogen source, Amines and Polyamines Metabolism: 1, 1
- Fructose and mannose metabolism: 1, 1
- Photosynthesis: 1, 0
- Respiratory chain: 1, 0
- One carbon pool by folate: 1, 2
- Glyoxylate Metabolism: 1, 0
- Calvin cycle/Pentose phosphate pathway: 1, 0
- Glutathione metabolism: 1, 2
- Terpenoid backbone biosynthesis: 1, 1
- 1 2 Propanediol Catabolism: 1, 0
- Wood Ljungadhl Pathway: 1, 0
- Nicotinate and nicotinamide metabolism: 1, 1
- Purine metabolism: 1, 1
- Central Metabolism: 1, 2
- Glycolysis: 1, 0
- Fatty Acid Metabolism: 1, 0
- Sulfur Cysteine and methionine metabolism: 1, 0
- Cofactor and Prosthetic Group Metabolism: 1, 4
- Thiamine metabolism: 1, 1
- Aminosugar metabolism: 1, 3

Biomass reaction Biomass reaction: 0.000215957 10-Formyltetrahydrofolate + 0.497466 L-Alanine + 0.000215957 S-Adenosyl-L-methionine + 0.286451 L-Arginine + 0.233442 L-Asparagine + 0.233442 L-Aspartate + 52.4155 ATP + 0.00504062 Calcium + 0.00504062 Chloride + 0.000557809 Coenzyme A + 9.68419e-05 Co2+ + 0.129292 CTP + 0.000686609 Cu2+ + 0.0886878 L-Cysteine + 0.0253397 DATP + 0.0261638 DCTP + 0.0261638 DGTP + 0.0253397 DTTP + 0.000215957 Flavin adenine dinucleotide oxidized + 0.00650293 Fe2+ + 0.00756142 Fe3+ + 0.254849 L-Glutamine + 0.254849 L-Glutamate + 0.59329 Glycine + 0.208303 GTP + 47.0666 H2O + 0.0917461 L-Histidine + 0.281354 L-Isoleucine + 0.189029 Potassium + 0.436303 L-Leucine + 0.332324 L-Lysine + 0.148832 L-Methionine + 0.00840103 Magnesium + 0.000215957 5,10-Methylenetetrahydrofolate + 0.000669178 Mn2+ + 9.68419e-05 Menaquinol 8 + 0.00177318 Nicotinamide adenine dinucleotide + 0.000432883 Nicotinamide adenine dinucleotide phosphate + 0.179414 L-Phenylalanine + 0.214074 L-Proline + 0.000215957 Pyridoxal 5'-phosphate + 0.000215957 Riboflavin + 0.208977 L-Serine + 0.004201 Sulfate + 0.000215957 5,6,7,8-Tetrahydrofolate + 0.000215957 Thiamine diphosphate + 0.245675 L-Threonine + 0.0550478 L-Tryptophan + 0.133541 L-Tyrosine + 0.0968419 Undecaprenyl-diphospho-N-acetylmuramoyl-(N-acetylglucosamine)-L-ala-D-glu-meso-2,6-diaminopimeloyl-D-ala-D-ala + 0.139553 UTP + 0.409798 L-Valine + 0.000330231 Zinc => 52.2462 ADP + 52.2462 H+ + 52.242 Phosphate + 0.749462 Diphosphate